Organism: Saccharomyces cerevisiae
Category: Metabolite Pathway / Metabolic

Description:
The biosynthesis of cardiolipin (CL) begins in the endoplasmic reticulum. Glycerone phosphate interacts with an NADPH resulting in the release of NADP and glycerol 3-phosphate. Glycerol 3-phosphate reacts with glycerol-3-phosphate O-acyltransferase resulting in the release of 1-acyl-sn-glycerol 3-phosphate (lysophosphatidic acid or LysoPA). The resulting compound reacts with an acyl-CoA via lysophosphatidate acyltransferase, resulting in the release of a phosphatidic acid (PA or 1,2-diacyl-sn-glycerol 3-phosphate). Phosphatidic acid is transported to the mitochondrial outer membrane. Once in, it gets transported into the mitochondrial inner membrane. The phosphatidic acid reacts with cytidine triphosphate through a phosphatidate cytidyltransferase resulting in the release of a CDP-diacylglycerol (CDP-DG). The resulting compound reacts with a glycerol 3-phosphate through a CDP-diacylglycerol-glycerol-3-phosphate 3-phosphatidyltransferase resulting in the release of cytidine monophosphate and phosphatidylglycerophosphate (PGP). PGP reacts with phosphatidylglycerophosphatase GEP4 resulting in the release of phosphatidylglycerol (PG). PG reacts with a CDP-DG through a cardiolipin synthase resulting in the release of CL and cytidine monophosphate. Cardiolipin remodelling begins with the removal of an acyl chain to form 1-monolysocardiolipin (1-MLCL) via the lipase Cld1p. This is followed by the enzyme Taz1p transferring an acyl chain from a phospholipid (e.g. phosphatidylcholine) to reform cardiolipin.

Proteins:
Glycerol-3-phosphate O-acyltransferase 2 (GPT2, P36148); Glycerol-3-phosphate O-acyltransferase 1 (SCT1, P32784); acyl-CoA:lyso-phospholipid acyltransferase (ALE1, Q08548); Probable 1-acyl-sn-glycerol-3-phosphate acyltransferase (SLC1, P33333); Lipase 4 (TGL4, P36165); Lysophosphatidic acid:oleoyl-CoA acyltransferase 1 (LOA1, Q06508); Lipase 5 (TGL5, Q12043); CDP-diacylglycerol--glycerol-3-phosphate 3-phosphatidyltransferase (PGS1, P25578); Phosphatidate cytidylyltransferase, mitochondrial (TAM41, P53230); Phosphatidylglycerophosphatase GEP4, mitochondrial (GEP4, P38812); Protein UPS1, mitochondrial (UPS1, Q05776); Mitochondrial distribution and morphology protein 34 (MDM34, P53083); Phosphatidate cytidylyltransferase (CDS1, P38221); Mitochondrial distribution and morphology protein 35 (MDM35, O60200); Maintenance of mitochondrial morphology protein 1 (MMM1, P41800); Mitochondrial distribution and morphology protein 10 (MDM10, P18409); Mitochondrial distribution and morphology protein 12 (MDM12, Q92328); Cardiolipin synthase (CMP-forming) (CRD1, Q07560); lipase Cldp1 (CENPK1137D_3078, N1P9W4); transacylase Taz1p (CENPK1137D_1833, N1NWI7)

Metabolites:
(2E)-Hexadecenoyl-CoA; 1-MLCL(0:0/16:0/16:0/16:0); 1-palmitoylglycerol 3-phosphate; 2-MLCL(16:0/16:0/16:0/0:0); CDP-DG(10:0/14:1(9Z)); CDP-DG(15:0/29:0); CL(10:0/14:1(9Z)/15:0/29:0); Coenzyme A; Cytidine monophosphate; Cytidine triphosphate; Glycerol 3-phosphate; Glycerone phosphate; Hydrogen Ion; NADP; NADPH; PA(10:0/14:1(9Z)); PG(16:0/16:0); PGP(16:0/16:0); Palmityl-CoA; Phosphate; Pyrophosphate; Water

Steps:
1. Hydrogen Ion + Glycerone phosphate + NADPH => NADP + Glycerol 3-phosphate
2. (2E)-Hexadecenoyl-CoA + Glycerol 3-phosphate => Coenzyme A + 1-palmitoylglycerol 3-phosphate; catalyst: Glycerol-3-phosphate O-acyltransferase (GPT2, SCT1)
3. Palmityl-CoA + 1-palmitoylglycerol 3-phosphate => Coenzyme A + PA(10:0/14:1(9Z)); catalyst: oleoyl-CoA: lysophosphatidate acyltransferase (LOA1, ALE1, TGL4, SLC1, TGL5)
4. Transport: PA(10:0/14:1(9Z)) [Endoplasmic Reticulum] => PA(10:0/14:1(9Z)) [Mitochondrial Outer Membrane]; transporter: ERMES COMPLEX (MMM1, MDM12, MDM10, MDM34)
5. Transport: PA(10:0/14:1(9Z)) [Mitochondrial Outer Membrane] => PA(10:0/14:1(9Z)) [Inner Membrane]; transporter: Ups1/Mdm35p heterodimer (UPS1, MDM35)
6. Cytidine triphosphate + PA(10:0/14:1(9Z)) + Hydrogen Ion => CDP-DG(10:0/14:1(9Z)) + Pyrophosphate; catalyst: Phosphatidate cytidylyltransferase (CDS1, TAM41); EC 2.7.7.41
7. CDP-DG(10:0/14:1(9Z)) + Glycerol 3-phosphate => Cytidine monophosphate + PGP(16:0/16:0) + Hydrogen Ion; catalyst: CDP-diacylglycerol--glycerol-3-phosphate 3-phosphatidyltransferase (PGS1); EC 2.7.8.5
8. Water + PGP(16:0/16:0) => PG(16:0/16:0) + Phosphate; catalyst: Phosphatidylglycerophosphatase GEP4, mitochondrial (GEP4); EC 3.1.3.27
9. PG(16:0/16:0) + CDP-DG(15:0/29:0) => Cytidine monophosphate + Hydrogen Ion + CL(10:0/14:1(9Z)/15:0/29:0); catalyst: Cardiolipin synthase (CMP-forming) (CRD1); EC 2.7.8.41
10. CL(10:0/14:1(9Z)/15:0/29:0) => CL(10:0/14:1(9Z)/15:0/29:0) (the change is not specified)
11. CL(10:0/14:1(9Z)/15:0/29:0) => 1-MLCL(0:0/16:0/16:0/16:0); catalyst: lipase Cldp1 (CENPK1137D_3078)
12. 1-MLCL(0:0/16:0/16:0/16:0) => 2-MLCL(16:0/16:0/16:0/0:0)
13. 2-MLCL(16:0/16:0/16:0/0:0) => 2-MLCL(16:0/16:0/16:0/0:0) (the change is not specified)
14. 2-MLCL(16:0/16:0/16:0/0:0) => CL(10:0/14:1(9Z)/15:0/29:0); catalyst: transacylase Taz1p (CENPK1137D_1833)

References:
PMID 8196651, PMID 7961476, PMID 15210723, PMID 7476212, PMID 8789261, PMID 9169874, PMID 11544256, PMID 8196765, PMID 24374639, PMID 7608137, PMID 1332308, PMID 8972579, PMID 8203164

Pathway: Cardiolipin Biosynthesis CL(10:0/14:1(9Z)/15:0/29:0) (SMP0003748, PW004546)